One subsystem of OptFlux repository model iLB1027_lipid, a genome-scale metabolic model of an organism that the file does not name: 1 reaction and 1 gene.
The model file names no subsystems; reactions are grouped by the subsystem or pathway that their identifiers have in BiGG, VMH, KEGG or MetaCyc, so a group may be only a fragment of its pathway.

reaction | equation | compartment | EC | gene rule | PMID
beta-Aminopropion-aldehyde:NAD+ oxidoreductase | NAD+ + H2O + beta-Aminopropion aldehyde => beta-Alanine + 2 H+ + NADH | cytoplasm | - | G_301160 | -

Subsystem: beta-Alanine metabolism